One subsystem of Leptolyngbya_sp.O-77 (paromita98/RECONSTRUCTION-OF-GENOME-SCALE-METABOLIC-MODEL), a genome-scale metabolic model of an organism or community that the file does not name: 37 reactions and 17 genes.

- D-Glucose + ATP -> H+ + ADP + D-glucose-6-phosphate in the cytosol. ATP:D-glucose 6-phosphotransferase (EC 2.7.1.1, 2.7.1.2), encoded by NZ_AP017367_1_584197_585234.
- D-glucose-6-phosphate <-> D-fructose-6-phosphate in the cytosol. D-glucose-6-phosphate aldose-ketose-isomerase (EC 5.3.1.9), encoded by NZ_AP017367_1_1253270_1251738.
- D-fructose-6-phosphate + Glyceraldehyde3-phosphate <-> D-Xylulose5-phosphate + D-Erythrose4-phosphate in the cytosol. D-Fructose 6-phosphate:D-glyceraldehyde-3-phosphate glycolaldehyde transferase (EC 2.2.1.1), encoded by NZ_AP017367_1_3904138_3906129.
- D-Ribulose5-phosphate <-> D-Xylulose5-phosphate in the cytosol. D-Ribulose-5-phosphate 3-epimerase (EC 5.1.3.1), encoded by NZ_AP017367_1_923663_924346.
- Phosphate + D-Xylulose5-phosphate -> H2O + Acetylphosphate + Glyceraldehyde3-phosphate in the cytosol. D-Xylulose 5-phosphate D-glyceraldehyde-3-phosphate-lyase (adding phosphate; acetyl-phosphate-forming) (EC 4.1.2.9), encoded by NZ_AP017367_1_1866124_1868463.
- Phosphate + NAD + Glyceraldehyde3-phosphate <-> H+ + NADH + 1,3-Bisphospho-D-glycerate in the cytosol. D-Glyceraldehyde-3-phosphate:NAD+ oxidoreductase(phosphorylating) (EC 1.2.1.12), encoded by NZ_AP017367_1_245737_246747 or NZ_AP017367_1_2917620_2918612 or NZ_AP017367_1_4434917_4433934.
- 3-Phosphoglycerate + ATP <-> ADP + 1,3-Bisphospho-D-glycerate in the cytosol. ATP:3-phospho-D-glycerate 1-phosphotransferase (EC 2.7.2.3), encoded by NZ_AP017367_1_3010563_3011777.
- Glyceraldehyde3-phosphate + Sedoheptulose7-phosphate <-> ribose-5-phosphate + D-Xylulose5-phosphate in the cytosol. Sedoheptulose-7-phosphate:D-glyceraldehyde-3-phosphate glycolaldehyde transferase (EC 2.2.1.1), encoded by NZ_AP017367_1_3904138_3906129.
- ribose-5-phosphate <-> D-Ribulose5-phosphate in the cytosol. D-ribose-5-phosphate aldose-ketose-isomerase (EC 5.3.1.6), encoded by NZ_AP017367_1_3486273_3485596.
- alpha-D-Ribose 5-phosphate <-> D-Ribulose5-phosphate in the cytosol. D-ribose-5-phosphate aldose-ketose-isomerase (EC 5.3.1.6), encoded by NZ_AP017367_1_3486273_3485596.
- ribose-5-phosphate + Aminofructose 6-phosphate <-> Sedoheptulose7-phosphate + Iminoerythrose 4-phosphate in the cytosol. sedoheptulose-7-phosphate:D-glyceraldehyde-3-phosphate glycolaldehydetransferase (EC 2.2.1.1), encoded by NZ_AP017367_1_3904138_3906129.
- Glyceraldehyde3-phosphate + Sedoheptulose7-phosphate <-> D-fructose-6-phosphate + D-Erythrose4-phosphate in the cytosol. sedoheptulose-7-phosphate:D-glyceraldehyde-3-phosphate glyceronetransferase (EC 2.2.1.2), encoded by NZ_AP017367_1_3013109_3012114.
- beta-D-Glucose 6-phosphate <-> D-fructose-6-phosphate in the cytosol. beta-D-Glucose 6-phosphate ketol-isomerase (EC 5.3.1.9), encoded by NZ_AP017367_1_1253270_1251738.
- Glyceraldehyde3-phosphate + 6-O-phosphonato-beta-D-fructofuranose <-> D-Xylulose5-phosphate + D-Erythrose4-phosphate in the cytosol. beta-D-Fructose 6-phosphate:D-glyceraldehyde-3-phosphate glycolaldehyde transferase (EC 2.2.1.1), encoded by NZ_AP017367_1_3904138_3906129.
- TPP + D-Xylulose5-phosphate <-> Glyceraldehyde3-phosphate + 2-(1,2-Dihydroxyethyl)-TPP in the cytosol. D-xylulose-5-phosphate:thiamin diphosphate glycolaldehydetransferase (EC 2.2.1.1), encoded by NZ_AP017367_1_3904138_3906129.
- Glyceraldehyde3-phosphate + Sedoheptulose7-phosphate <-> D-Xylulose5-phosphate + alpha-D-Ribose 5-phosphate in the cytosol. Sedoheptulose-7-phosphate:D-glyceraldehyde-3-phosphate glycolaldehyde transferase (EC 2.2.1.1), encoded by NZ_AP017367_1_3904138_3906129.
- Aminofructose 6-phosphate + alpha-D-Ribose 5-phosphate <-> Sedoheptulose7-phosphate + Iminoerythrose 4-phosphate in the cytosol. sedoheptulose-7-phosphate:D-glyceraldehyde-3-phosphate glycolaldehydetransferase (EC 2.2.1.1), encoded by NZ_AP017367_1_3904138_3906129.
- TPP + Sedoheptulose7-phosphate <-> ribose-5-phosphate + 2-(1,2-Dihydroxyethyl)-TPP in the cytosol. D-Sedoheptulose-7-phosphate:thiamin diphosphate glycolaldehydetransferase (EC 2.2.1.1), encoded by NZ_AP017367_1_3904138_3906129.
- TPP + Sedoheptulose7-phosphate <-> 2-(1,2-Dihydroxyethyl)-TPP + alpha-D-Ribose 5-phosphate in the cytosol. D-Sedoheptulose-7-phosphate:thiamin diphosphate glycolaldehydetransferase (EC 2.2.1.1), encoded by NZ_AP017367_1_3904138_3906129.
- ATP + Acetate <-> ADP + Acetylphosphate in the cytosol. ATP:acetate phosphotransferase (EC 2.7.2.1), encoded by NZ_AP017367_1_369981_371189.
- D-glucose-6-phosphate <-> beta-D-Glucose 6-phosphate in the cytosol. alpha-D-Glucose 6-phosphate ketol-isomerase (EC 5.3.1.9), encoded by NZ_AP017367_1_1253270_1251738.
- 2-Phospho-D-glycerate <-> H2O + Phosphoenolpyruvate in the cytosol. 2-phospho-D-glycerate hydro-lyase (phosphoenolpyruvate-forming) (EC 4.2.1.11), encoded by NZ_AP017367_1_1406654_1407637.
- H+ + ADP + Phosphoenolpyruvate -> Pyruvate + ATP in the cytosol. ATP:pyruvate 2-O-phosphotransferase (EC 2.7.1.40), encoded by NZ_AP017367_1_1684548_1682818 or NZ_AP017367_1_5405587_5404190.
- H+ + Phosphoenolpyruvate + GDP -> Pyruvate + GTP in the cytosol. GTP:pyruvate 2-O-phosphotransferase (EC 2.7.1.40), encoded by NZ_AP017367_1_1684548_1682818 or NZ_AP017367_1_5405587_5404190.
- H+ + Phosphoenolpyruvate + CDP -> Pyruvate + CTP in the cytosol. CTP:pyruvate 2-O-phosphotransferase (EC 2.7.1.40), encoded by NZ_AP017367_1_1684548_1682818 or NZ_AP017367_1_5405587_5404190.
- H+ + UDP + Phosphoenolpyruvate -> Pyruvate + UTP in the cytosol. UTP:pyruvate 2-O-phosphotransferase (EC 2.7.1.40), encoded by NZ_AP017367_1_1684548_1682818 or NZ_AP017367_1_5405587_5404190.
- H+ + Phosphoenolpyruvate + IDP -> Pyruvate + ITP in the cytosol. ITP:pyruvate 2-O-phosphotransferase (EC 2.7.1.40), encoded by NZ_AP017367_1_1684548_1682818 or NZ_AP017367_1_5405587_5404190.
- H+ + Phosphoenolpyruvate + dADP -> Pyruvate + dATP in the cytosol. dATP:pyruvate 2-O-phosphotransferase (EC 2.7.1.40), encoded by NZ_AP017367_1_1684548_1682818 or NZ_AP017367_1_5405587_5404190.
- H+ + Phosphoenolpyruvate + dGDP -> Pyruvate + dGTP in the cytosol. dGTP:pyruvate 2-O-phosphotransferase (EC 2.7.1.40), encoded by NZ_AP017367_1_1684548_1682818 or NZ_AP017367_1_5405587_5404190.
- H+ + Phosphoenolpyruvate + NDP -> Pyruvate + NTP in the cytosol. NTP:pyruvate O2-phosphotransferase (EC 2.7.1.40), encoded by NZ_AP017367_1_1684548_1682818 or NZ_AP017367_1_5405587_5404190.
- H2O + DPG -> Phosphate + 2 H+ + 3-Phosphoglycerate in the cytosol. 2,3-bisphospho-D-glycerate 2-phosphohydrolase (EC 5.4.2.11, 3.1.3.13), encoded by NZ_AP017367_1_5404072_5403413.
- 2-Phospho-D-glycerate <-> 3-Phosphoglycerate in the cytosol. 2-Phospho-D-glycerate 2,3-phosphomutase (EC 5.4.2.12), encoded by NZ_AP017367_1_1991916_1990384 or NZ_AP017367_1_5404072_5403413.
- beta-D-Glucose + ATP -> H+ + ADP + beta-D-Glucose 6-phosphate in the cytosol. ATP:beta-D-glucose 6-phosphotransferase (EC 2.7.1.1, 2.7.1.2), encoded by NZ_AP017367_1_584197_585234.
- 3-Phospho-D-erythronate <-> H2O + Phosphoenol-4-deoxy-3-tetrulosonate in the cytosol. 3-Phospho-D-erythronate hydro-lyase (EC 4.2.1.11), encoded by NZ_AP017367_1_1406654_1407637.
- ATP + ALPHA-D-GLUCOSE -> H+ + ADP + 6-O-phosphonato-alpha-D-glucopyranose in the cytosol. ATP:alpha-D-glucose 6-phosphotransferase (EC 2.7.1.1, 2.7.1.2), encoded by NZ_AP017367_1_584197_585234.
- 6-O-phosphonato-alpha-D-glucopyranose <-> 6-O-phosphonato-beta-D-fructofuranose in the cytosol. alpha-D-Glucose 6-phosphate ketol-isomerase (EC 5.3.1.9), encoded by NZ_AP017367_1_1253270_1251738.
- L-ribulose-5-phosphate <-> L-Xylulose 5-phosphate in the cytosol. Ribulose Phosphate 3 Epimerase (EC 5.1.3.1), encoded by NZ_AP017367_1_923663_924346.

Subsystem: BIFIDOSHUNT2